# Carbapenem biosynthesis - Bacillus subtilis subsp. subtilis AG1839
KEGG pathway bsut00332
Organism: Bacillus subtilis subsp. subtilis AG1839 (Prokaryotes > Bacteria > Bacilli > Bacillus)
Derived from the reference map by orthology, which does not show that the pathway is active here.
Class: Metabolism > Biosynthesis of other secondary metabolites

## Reactions
- L-Glutamate => L-Glutamyl 5-phosphate. ATP + L-Glutamate <=> ADP + L-Glutamyl 5-phosphate (R00239, EC 2.7.2.11). Catalysed by glutamate 5-kinase: proB (BSUB_01429), proJ (BSUB_01986).
- L-Glutamyl 5-phosphate => L-Glutamate 5-semialdehyde. L-Glutamate 5-semialdehyde + Orthophosphate + NADP+ <=> L-Glutamyl 5-phosphate + NADPH + H+ (R03313, EC 1.2.1.41). Catalysed by glutamate-5-semialdehyde dehydrogenase: proA (BSUB_01430).
